One subsystem of Path2Models BMID000000141405, a genome-scale metabolic model of Acinetobacter baumannii (strain AYE): 3 reactions and 13 genes.
The model assigns no subsystems; reactions are grouped by the KEGG pathway of their KEGG reaction, so a group may be only a fragment of its pathway. Arrows are two-way because the pipeline did not curate directions.

reaction | equation | compartment | EC | gene rule | PMID
13-HODE:NAD+ oxidoreductase | H(+) + NADH(2-) + 13-KODE <-> NAD(+) + 13(S)-HODE | intracellular | - | ABAYE0109 or ABAYE1356 or ABAYE2589 or ABAYE2607 or ABAYE2613 or ABAYE2618 or ABAYE2845 or ABAYE3187 or ABAYE3378 | -
Linoleoyl-CoA,hydrogen-donor:oxygen oxidoreductase | 2 H2O + gamma-linolenate + an oxidized electron acceptor <-> AH2 + linoleate + dioxygen | intracellular | 1.14.19.-, 1.14.19.3 | MetaCyc_GJXF_606_MONOMER or MetaCyc_GJXF_719_MONOMER or MetaCyc_GJXF_1003_MONOMER | -
Phosphatidylcholine 2-acylhydrolase | linoleate + 1-acylglycerophosphocholine <-> a 1,2-diacyl-sn-glycero-3-phosphocholine + H2O | intracellular | 3.1.1.4 | ABAYE1646 | -

Genes: ABAYE0109, ABAYE1356, ABAYE2589, ABAYE2607, ABAYE2613, ABAYE2618, ABAYE2845, ABAYE3187, ABAYE3378, ABAYE1646, MetaCyc_GJXF_606_MONOMER, MetaCyc_GJXF_719_MONOMER, MetaCyc_GJXF_1003_MONOMER

Subsystem: Linoleic acid metabolism